Phenylalanine, tyrosine and tryptophan biosynthesis in Leptospirillum ferrooxidans C2-3
Subsystem of KBase model GCF_000284315.1, a genome-scale metabolic model of Leptospirillum ferrooxidans C2-3. It holds 17 reactions and 17 genes.
The model file names no subsystems; reactions are grouped by the subsystem or pathway that their identifiers have in BiGG, VMH, KEGG or MetaCyc, so a group may be only a fragment of its pathway.

reaction | equation | compartment | EC | gene rule | PMID
rxn01739_c0: ATP:shikimate 3-phosphotransferase | ATP + Shikimate <=> ADP + H+ + 3-phosphoshikimate | cytosol | 2.7.1.71 | LFE_RS07665 | -
rxn02476_c0: Phosphoenolpyruvate:3-phosphoshikimate 5-O-(1-carboxyvinyl)-transferase | Phosphoenolpyruvate + 3-phosphoshikimate <=> Phosphate + 5-O--1-Carboxyvinyl-3-phosphoshikimate | cytosol | 2.5.1.19 | LFE_RS05275 | -
rxn01255_c0: 5-O-(1-Carboxyvinyl)-3-phosphoshikimate phosphate-lyase (chorismate-forming) | 5-O--1-Carboxyvinyl-3-phosphoshikimate => Phosphate + Chorismate | cytosol | 4.2.3.5 | LFE_RS07670 | -
rxn00727_c0: Chorismate pyruvate-lyase (amino-accepting) | L-Glutamine + Chorismate => Pyruvate + L-Glutamate + H+ + Anthranilate | cytosol | 4.1.3.27 | LFE_RS12825 and LFE_RS03485 and LFE_RS03480 | -
rxn00791_c0: N-(5-Phospho-D-ribosyl)anthranilate:pyrophosphate phosphoribosyl-transferase | Anthranilate + PRPP => PPi + H+ + N-5-phosphoribosyl-anthranilate | cytosol | 2.4.2.18 | LFE_RS03490 and LFE_RS01075 | -
rxn02508_c0: N-(5-Phospho-beta-D-ribosyl)anthranilate ketol-isomerase | N-5-phosphoribosyl-anthranilate <=> 1-(2-carboxyphenylamino)-1-deoxyribulose 5-phosphate | cytosol | 5.3.1.24 | LFE_RS03500 | -
rxn02507_c0: 1-(2-Carboxyphenylamino)-1-deoxy-D-ribulose-5-phosphate carboxy-lyase(cyclizing) | H+ + 1-(2-carboxyphenylamino)-1-deoxyribulose 5-phosphate => H2O + CO2 + Indoleglycerol phosphate | cytosol | 4.1.1.48 | LFE_RS03495 | -
rxn01682_c0: (1S,2R)-1-C-(indol-3-yl)glycerol 3-phosphate D-glyceraldehyde-3-phosphate-lyase | Indoleglycerol phosphate <=> Glyceraldehyde3-phosphate + indol | cytosol | 4.1.2.8, 4.2.1.20 | LFE_RS03510 and LFE_RS03505 | -
rxn00474_c0: L-serine hydro-lyase (adding indole; L-tryptophan-forming) | L-Serine + indol => H2O + L-Tryptophan | cytosol | 4.2.1.122, 4.2.1.20 | LFE_RS03510 and LFE_RS03505 | -
rxn00726_c0: chorismate pyruvate-lyase (amino-accepting; anthranilate-forming) | NH3 + Chorismate => H2O + Pyruvate + H+ + Anthranilate | cytosol | 4.1.3.27 | LFE_RS12825 and LFE_RS03485 and LFE_RS03480 | -
rxn01256_c0: Chorismate pyruvatemutase | Chorismate => Prephenate | cytosol | 5.4.99.5 | - | -
rxn01000_c0: prephenate hydro-lyase (decarboxylating; phenylpyruvate-forming) | H+ + Prephenate => H2O + CO2 + Phenylpyruvate | cytosol | 4.2.1.51, 4.2.1.91 | LFE_RS05290 | -
rxn01269_c0: Prephenate:NADP+ oxidoreductase(decarboxylating) | NADP + Prephenate => NADPH + CO2 + p-hydroxyphenylpyruvate | cytosol | 1.3.1.13 | - | -
rxn01740_c0: Shikimate:NADP+ 3-oxidoreductase | NADP + Shikimate <=> NADPH + H+ + 3-Dehydroshikimate | cytosol | 1.1.1.25, 1.1.1.282 | LFE_RS08425 | -
rxn01332_c0: Phosphoenolpyruvate:D-erythrose-4-phosphate C-(1-carboxyvinyl)transferase (phosphate hydrolysing, 2-carboxy-2-oxoethyl-forming) | H2O + Phosphoenolpyruvate + D-Erythrose4-phosphate => Phosphate + DAHP | cytosol | 2.5.1.54, 4.1.2.15 | LFE_RS05285 | -
rxn02212_c0: 2-Dehydro-3-deoxy-D-arabino-heptonate 7-phosphate phosphate-lyase (cyclyzing) | DAHP => Phosphate + 5-Dehydroquinate | cytosol | 4.2.3.4 | LFE_RS07660 | -
rxn02213_c0: 3-Dehydroquinate hydro-lyase | 5-Dehydroquinate => H2O + 3-Dehydroshikimate | cytosol | 4.2.1.10 | LFE_RS04915 | -